A KEGG organism pathway
Organism: Thermoflavifilum sp. (Prokaryotes > Bacteria > Bacteroidota > Thermoflavifilum)
The steps and any description are KEGG's general ones. This genome's genes are matched to them by orthology.

[Reaction sequence 1]
Step 1: beta-D-Glucose 6-phosphate => D-Glucono-1,5-lactone 6-phosphate. beta-D-Glucose 6-phosphate + NADP+ <=> D-Glucono-1,5-lactone 6-phosphate + NADPH + H+ (R02736, EC 1.1.1.363, 1.1.1.49). Catalysed by glucose-6-phosphate 1-dehydrogenase: zwf (IMW88_10630). Alternatively: beta-D-Glucose 6-phosphate + NAD+ <=> D-Glucono-1,5-lactone 6-phosphate + NADH + H+ (R10907, EC 1.1.1.363). Catalysed by glucose-6-phosphate 1-dehydrogenase: zwf.
Step 2: D-Glucono-1,5-lactone 6-phosphate => 6-Phospho-D-gluconate. D-Glucono-1,5-lactone 6-phosphate + H2O <=> 6-Phospho-D-gluconate (R02035, EC 3.1.1.31). Catalysed by 6-phosphogluconolactonase: pgl (IMW88_10625); 6-phosphogluconolactonase: IMW88_10525.
Step 3: 6-Phospho-D-gluconate => D-Ribulose 5-phosphate. 6-Phospho-D-gluconate + NADP+ <=> D-Ribulose 5-phosphate + CO2 + NADPH + H+ (R01528, EC 1.1.1.44). Catalysed by 6-phosphogluconate dehydrogenase: gndA (IMW88_10635). Alternatively: 6-Phospho-D-gluconate + NAD+ <=> D-Ribulose 5-phosphate + CO2 + NADH + H+ (R10221, EC 1.1.1.343). Catalysed by 6-phosphogluconate dehydrogenase: gndA.
Step 4: D-Ribulose 5-phosphate <=> D-Xylulose 5-phosphate (R01529, EC 5.1.3.1). Catalysed by ribulose-phosphate 3-epimerase: rpe (IMW88_10105).
Step 5: From the product of step 3: D-Ribulose 5-phosphate <=> D-Ribose 5-phosphate. D-Ribose 5-phosphate <=> D-Ribulose 5-phosphate (R01056, EC 5.3.1.6). Catalysed by ribose 5-phosphate isomerase A: rpiA (IMW88_04985).
Step 6: D-Ribose 5-phosphate + D-Xylulose 5-phosphate <=> Sedoheptulose 7-phosphate + D-Glyceraldehyde 3-phosphate. Sedoheptulose 7-phosphate + D-Glyceraldehyde 3-phosphate <=> D-Ribose 5-phosphate + D-Xylulose 5-phosphate (R01641, EC 2.2.1.1). Catalysed by transketolase: IMW88_02995, IMW88_06285.
Step 7: Sedoheptulose 7-phosphate + D-Glyceraldehyde 3-phosphate <=> D-Erythrose 4-phosphate + D-Fructose 6-phosphate (R08575, EC 2.2.1.2). Catalysed by transaldolase: fsa (IMW88_00810).
Step 8: D-Erythrose 4-phosphate + D-Xylulose 5-phosphate <=> D-Fructose 6-phosphate + D-Glyceraldehyde 3-phosphate. D-Fructose 6-phosphate + D-Glyceraldehyde 3-phosphate <=> D-Erythrose 4-phosphate + D-Xylulose 5-phosphate (R01067, EC 2.2.1.1). Catalysed by transketolase: IMW88_02995, IMW88_06285.
Step 9: D-Fructose 6-phosphate <=> alpha-D-Glucose 6-phosphate. alpha-D-Glucose 6-phosphate <=> D-Fructose 6-phosphate (R13199, EC 5.3.1.9). Catalysed by glucose-6-phosphate isomerase: pgi (IMW88_08130).
Step 10: alpha-D-Glucose 6-phosphate <=> beta-D-Glucose 6-phosphate (R02739, EC 5.3.1.9). Catalysed by glucose-6-phosphate isomerase: pgi.

[Reaction sequence 2]
Step 1: alpha-D-Glucose => alpha-D-Glucose 6-phosphate. ATP + alpha-D-Glucose <=> ADP + alpha-D-Glucose 6-phosphate (R01786, EC 2.7.1.2). Catalysed by glucokinase: glk (IMW88_10835); glucokinase: IMW88_00480.
Step 2: alpha-D-Glucose 6-phosphate <=> D-Fructose 6-phosphate. Reaction R13199 (pgi), as in step 9 of reaction sequence 1.
Step 3: D-Fructose 6-phosphate => D-Fructose 1,6-bisphosphate. ATP + D-Fructose 6-phosphate <=> ADP + D-Fructose 1,6-bisphosphate (R00756, EC 2.7.1.11). Catalysed by 6-phosphofructokinase 1: pfkA (IMW88_10970).
Step 4: D-Fructose 1,6-bisphosphate <=> Glycerone phosphate + D-Glyceraldehyde 3-phosphate (R01068, EC 4.1.2.13). Catalysed by fructose-bisphosphate aldolase, class I: IMW88_00220.
Step 5: Glycerone phosphate <=> D-Glyceraldehyde 3-phosphate. D-Glyceraldehyde 3-phosphate <=> Glycerone phosphate (R01015, EC 5.3.1.1). Catalysed by triosephosphate isomerase (TIM): IMW88_10075.
Step 6: D-Glyceraldehyde 3-phosphate <=> 3-Phospho-D-glyceroyl phosphate. D-Glyceraldehyde 3-phosphate + Orthophosphate + NAD+ <=> 3-Phospho-D-glyceroyl phosphate + NADH + H+ (R01061, EC 1.2.1.12). Catalysed by glyceraldehyde 3-phosphate dehydrogenase (phosphorylating): gap (IMW88_02395).
Step 7: 3-Phospho-D-glyceroyl phosphate <=> 3-Phospho-D-glycerate. ATP + 3-Phospho-D-glycerate <=> ADP + 3-Phospho-D-glyceroyl phosphate (R01512, EC 2.7.2.3). Catalysed by phosphoglycerate kinase: IMW88_02390.
Step 8: 3-Phospho-D-glycerate <=> 2-Phospho-D-glycerate. 2-Phospho-D-glycerate <=> 3-Phospho-D-glycerate (R01518, EC 5.4.2.11). Catalysed by 2,3-bisphosphoglycerate-dependent phosphoglycerate mutase: IMW88_10480.
Step 9: 2-Phospho-D-glycerate <=> Phosphoenolpyruvate. 2-Phospho-D-glycerate <=> Phosphoenolpyruvate + H2O (R00658, EC 4.2.1.11). Catalysed by enolase 1/2/3: eno (IMW88_06475).
Step 10: Phosphoenolpyruvate => Pyruvate. ATP + Pyruvate <=> ADP + Phosphoenolpyruvate (R00200, EC 2.7.1.40). Catalysed by pyruvate kinase: pyk (IMW88_10965).

[Reaction sequence 3]
Step 1: Acetyl-CoA + Oxaloacetate <=> Citrate. Citrate + CoA <=> Acetyl-CoA + H2O + Oxaloacetate (R00351, EC 2.3.3.1, 2.3.3.5). Catalysed by citrate synthase: IMW88_02295; 2-methylcitrate synthase: prpC (IMW88_08180).
Step 2: Citrate => Isocitrate. Citrate <=> cis-Aconitate + H2O (R01325, EC 4.2.1.3). Catalysed by aconitate hydratase: acnA (IMW88_11805). Then: Isocitrate <=> cis-Aconitate + H2O (R01900, EC 4.2.1.3). Catalysed by aconitate hydratase: acnA. Alternatively: Citrate <=> Isocitrate (R01324, EC 4.2.1.3). Catalysed by aconitate hydratase: acnA.
Step 3: Isocitrate => 2-Oxoglutarate. Isocitrate + NADP+ <=> Oxalosuccinate + NADPH + H+ (R01899, EC 1.1.1.42). Catalysed by isocitrate dehydrogenase: icd (IMW88_09375), IMW88_10555. Then: Oxalosuccinate <=> 2-Oxoglutarate + CO2 (R00268, EC 1.1.1.42). Catalysed by isocitrate dehydrogenase: icd, IMW88_10555. Alternatively: Isocitrate + NADP+ <=> 2-Oxoglutarate + CO2 + NADPH + H+ (R00267, EC 1.1.1.42). Catalysed by isocitrate dehydrogenase: icd, IMW88_10555.
Step 4: 2-Oxoglutarate + Enzyme N6-(lipoyl)lysine => [Dihydrolipoyllysine-residue succinyltransferase] S-succinyldihydrolipoyllysine. 2-Oxoglutarate + Thiamin diphosphate <=> 3-Carboxy-1-hydroxypropyl-ThPP + CO2 (R00621, EC 1.2.4.2). Catalysed by 2-oxoglutarate dehydrogenase E1 component: IMW88_01065. Then: 3-Carboxy-1-hydroxypropyl-ThPP + Enzyme N6-(lipoyl)lysine <=> [Dihydrolipoyllysine-residue succinyltransferase] S-succinyldihydrolipoyllysine + Thiamin diphosphate (R03316, EC 1.2.4.2). Catalysed by 2-oxoglutarate dehydrogenase E1 component: IMW88_01065. Alternatively: 2-Oxoglutarate + Enzyme N6-(lipoyl)lysine <=> [Dihydrolipoyllysine-residue succinyltransferase] S-succinyldihydrolipoyllysine + CO2 (R01700, EC 1.2.4.2). Catalysed by 2-oxoglutarate dehydrogenase E1 component: IMW88_01065.
Step 5: [Dihydrolipoyllysine-residue succinyltransferase] S-succinyldihydrolipoyllysine => Succinyl-CoA + Enzyme N6-(dihydrolipoyl)lysine. Succinyl-CoA + Enzyme N6-(dihydrolipoyl)lysine <=> CoA + [Dihydrolipoyllysine-residue succinyltransferase] S-succinyldihydrolipoyllysine (R02570, EC 2.3.1.61). Catalysed by 2-oxoglutarate dehydrogenase E2 component (dihydrolipoamide succinyltransferase): odhB (IMW88_01060), IMW88_10770.
Step 6: Enzyme N6-(dihydrolipoyl)lysine => Enzyme N6-(lipoyl)lysine. Enzyme N6-(dihydrolipoyl)lysine + NAD+ <=> Enzyme N6-(lipoyl)lysine + NADH + H+ (R07618, EC 1.8.1.4). Catalysed by dihydrolipoyl dehydrogenase: lpdA (IMW88_11090).
- Alternative to steps 4-5: 2-Oxoglutarate <=> Succinyl-CoA. 2 Reduced ferredoxin + Succinyl-CoA + CO2 + 2 H+ <=> 2 Oxidized ferredoxin + 2-Oxoglutarate + CoA (R01197, EC 1.2.7.11, 1.2.7.3). Catalysed by 2-oxoglutarate/2-oxoacid ferredoxin oxidoreductase subunit beta: IMW88_02695.
Step 7: Succinyl-CoA <=> Succinate. ATP + Succinate + CoA <=> ADP + Orthophosphate + Succinyl-CoA (R00405, EC 6.2.1.5). Catalysed by succinyl-CoA synthetase alpha subunit: sucD (IMW88_05795); succinyl-CoA synthetase beta subunit: sucC (IMW88_09385).
Step 8: Succinate <=> Fumarate. Quinone + Succinate <=> Hydroquinone + Fumarate (R02164, EC 1.3.5.1). Catalysed by succinate dehydrogenase flavoprotein subunit: IMW88_07860; succinate dehydrogenase iron-sulfur subunit: IMW88_07865; succinate dehydrogenase cytochrome b subunit: IMW88_07855.
Step 9: Fumarate <=> (S)-Malate. (S)-Malate <=> Fumarate + H2O (R01082, EC 4.2.1.2). Catalysed by fumarate hydratase, class II: fumC (IMW88_02595).
Step 10: (S)-Malate <=> Oxaloacetate. (S)-Malate + NAD+ <=> Oxaloacetate + NADH + H+ (R00342, EC 1.1.1.37). Catalysed by malate dehydrogenase: mdh (IMW88_11230).

[Reaction sequence 4 (genes listed for only part of it)]
Step 1: Oxaloacetate + Propanoyl-CoA <=> 2-Methylcitrate. 2-Methylcitrate + CoA <=> Propanoyl-CoA + Oxaloacetate + H2O (R00931, EC 2.3.3.5). Catalysed by 2-methylcitrate synthase: prpC.
Step 2: 2-Methylcitrate => 2-Methyl-trans-aconitate. Reaction R11263. No gene is listed for this step.
Step 3: 2-Methyl-trans-aconitate => (Z)-But-2-ene-1,2,3-tricarboxylate. Reaction R11264. No gene is listed for this step.
- Alternative to steps 2-3: 2-Methylcitrate => (Z)-But-2-ene-1,2,3-tricarboxylate. 2-Methylcitrate <=> (Z)-But-2-ene-1,2,3-tricarboxylate + H2O (R04424, EC 4.2.1.79). Catalysed by 2-methylcitrate dehydratase: IMW88_08480.
Step 4: (Z)-But-2-ene-1,2,3-tricarboxylate <=> (2S,3R)-3-Hydroxybutane-1,2,3-tricarboxylate. (2S,3R)-3-Hydroxybutane-1,2,3-tricarboxylate <=> (Z)-But-2-ene-1,2,3-tricarboxylate + H2O (R04425, EC 4.2.1.99). Catalysed by aconitate hydratase A / 2-methylisocitrate dehydratase: acnA.
Step 5: (2S,3R)-3-Hydroxybutane-1,2,3-tricarboxylate <=> Succinate. (2S,3R)-3-Hydroxybutane-1,2,3-tricarboxylate <=> Pyruvate + Succinate (R00409, EC 4.1.3.30). Catalysed by methylisocitrate lyase: prpB (IMW88_08185).
Step 6: Succinate <=> Fumarate. Reaction R02164 (IMW88_07860, IMW88_07865, IMW88_07855), as in step 8 of reaction sequence 3.
Step 7: Fumarate <=> (S)-Malate. Reaction R01082 (fumC), as in step 9 of reaction sequence 3.
Step 8: (S)-Malate <=> Oxaloacetate. Reaction R00342 (mdh), as in step 10 of reaction sequence 3.

[Reaction sequence 5]
Step 1: Glycine + Lipoylprotein <=> [Protein]-S8-aminomethyldihydrolipoyllysine + CO2 (R03425, EC 1.4.4.2). Catalysed by glycine cleavage system P protein (glycine dehydrogenase): gcvP (IMW88_01315).
Step 2: [Protein]-S8-aminomethyldihydrolipoyllysine + Tetrahydrofolate <=> Dihydrolipoylprotein + 5,10-Methylenetetrahydrofolate + Ammonia (R04125, EC 2.1.2.10). Catalysed by glycine cleavage system T protein (aminomethyltransferase): gcvT (IMW88_03995).
Step 3: Dihydrolipoylprotein => Lipoylprotein. Dihydrolipoylprotein + NAD+ <=> Lipoylprotein + NADH + H+ (R03815, EC 1.8.1.4). Catalysed by dihydrolipoyl dehydrogenase: lpdA.
Step 4: From the substrate of step 2: Glycine + Tetrahydrofolate => Ammonia + 5,10-Methylenetetrahydrofolate. Glycine + Tetrahydrofolate + NAD+ <=> 5,10-Methylenetetrahydrofolate + Ammonia + CO2 + NADH + H+ (R01221, EC 1.4.1.27). Catalysed by glycine cleavage system P protein (glycine dehydrogenase): gcvP; dihydrolipoyl dehydrogenase: lpdA; glycine cleavage system T protein (aminomethyltransferase): gcvT; glycine cleavage system H protein: gcvH (IMW88_05300).

[Reaction sequence 6 (genes listed for only part of it)]
Step 1: CO2 + D-Ribulose 1,5-bisphosphate => 3-Phospho-D-glycerate. Reaction R00024. No gene is listed for this step.
Step 2: 3-Phospho-D-glycerate <=> 3-Phospho-D-glyceroyl phosphate. Reaction R01512 (IMW88_02390), as in step 7 of reaction sequence 2.
Step 3: 3-Phospho-D-glyceroyl phosphate <=> D-Glyceraldehyde 3-phosphate. Reaction R01061 (gap), as in step 6 of reaction sequence 2.
Step 4: D-Glyceraldehyde 3-phosphate <=> Glycerone phosphate. Reaction R01015 (IMW88_10075), as in step 5 of reaction sequence 2.
Step 5: D-Glyceraldehyde 3-phosphate + Glycerone phosphate <=> D-Fructose 1,6-bisphosphate. Reaction R01068 (IMW88_00220), as in step 4 of reaction sequence 2.
Step 6: D-Fructose 1,6-bisphosphate => D-Fructose 6-phosphate. D-Fructose 1,6-bisphosphate + H2O <=> D-Fructose 6-phosphate + Orthophosphate (R00762, EC 3.1.3.11). Catalysed by fructose-1,6-bisphosphatase I: fbp (IMW88_11385).
Step 7: D-Fructose 6-phosphate + D-Glyceraldehyde 3-phosphate <=> D-Erythrose 4-phosphate + D-Xylulose 5-phosphate. Reaction R01067 (IMW88_02995, IMW88_06285), as in step 8 of reaction sequence 1.
Step 8: D-Erythrose 4-phosphate + Glycerone phosphate => Sedoheptulose 1,7-bisphosphate. Sedoheptulose 1,7-bisphosphate <=> Glycerone phosphate + D-Erythrose 4-phosphate (R01829, EC 4.1.2.13). Catalysed by fructose-bisphosphate aldolase, class I: IMW88_00220.
Step 9: From the product of step 7: D-Erythrose 4-phosphate + D-Fructose 6-phosphate <=> Sedoheptulose 7-phosphate + D-Glyceraldehyde 3-phosphate. Reaction R08575 (fsa), as in step 7 of reaction sequence 1.
Step 10: From the product of step 8: Sedoheptulose 1,7-bisphosphate => Sedoheptulose 7-phosphate. Reaction R01845. No gene is listed for this step.
Step 11: Sedoheptulose 7-phosphate + D-Glyceraldehyde 3-phosphate <=> D-Ribose 5-phosphate + D-Xylulose 5-phosphate. Reaction R01641 (IMW88_02995, IMW88_06285), as in step 6 of reaction sequence 1.
Step 12: D-Ribose 5-phosphate <=> D-Ribulose 5-phosphate. Reaction R01056 (rpiA), as in step 5 of reaction sequence 1.
Step 13: From the product of step 11: D-Xylulose 5-phosphate <=> D-Ribulose 5-phosphate. Reaction R01529 (rpe), as in step 4 of reaction sequence 1.
Step 14: D-Ribulose 5-phosphate => D-Ribulose 1,5-bisphosphate. Reaction R01523. No gene is listed for this step.

[Reaction sequence 7 (genes listed for only part of it)]
Step 1: Acetyl-CoA <=> Pyruvate. 2 Reduced ferredoxin + Acetyl-CoA + CO2 + 2 H+ <=> 2 Oxidized ferredoxin + Pyruvate + CoA (R01196, EC 1.2.7.11). Catalysed by 2-oxoglutarate/2-oxoacid ferredoxin oxidoreductase subunit beta: IMW88_02695.
Step 2: Pyruvate => Phosphoenolpyruvate. Reaction R00199 or R00206. No gene is listed for this step.
Step 3: Phosphoenolpyruvate => Oxaloacetate. Orthophosphate + Oxaloacetate <=> H2O + Phosphoenolpyruvate + CO2 (R00345, EC 4.1.1.31). Catalysed by phosphoenolpyruvate carboxylase: IMW88_02085.
Step 4: Oxaloacetate <=> (S)-Malate. Reaction R00342 (mdh), as in step 10 of reaction sequence 3.
Step 5: (S)-Malate <=> Fumarate. Reaction R01082 (fumC), as in step 9 of reaction sequence 3.
Step 6: Fumarate <=> Succinate. Reaction R02164 (IMW88_07860, IMW88_07865, IMW88_07855), as in step 8 of reaction sequence 3.
Step 7: Succinate <=> Succinyl-CoA. Reaction R00405 (sucD, sucC), as in step 7 of reaction sequence 3.
Step 8: Succinyl-CoA <=> 2-Oxoglutarate. Reaction R01197 (IMW88_02695), as in the alternative to steps 4-5 of reaction sequence 3.
Step 9: 2-Oxoglutarate <=> Isocitrate. Reaction R00267 (icd, IMW88_10555), as in step 3 of reaction sequence 3.
Step 10: Isocitrate => cis-Aconitate. Reaction R01900 (acnA), as in step 2 of reaction sequence 3.
Step 11: cis-Aconitate => Citrate. Reaction R01325 (acnA), as in step 2 of reaction sequence 3.
Step 12: Citrate => (3S)-Citryl-CoA. Reaction R01322. No gene is listed for this step.
Step 13: (3S)-Citryl-CoA => Oxaloacetate + Acetyl-CoA. Reaction R00354. No gene is listed for this step.

[Reaction sequence 8 (genes listed for only part of it)]
Step 1: Glycine => L-Serine. 5,10-Methylenetetrahydrofolate + Glycine + H2O <=> Tetrahydrofolate + L-Serine (R00945, EC 2.1.2.1). Catalysed by glycine hydroxymethyltransferase: IMW88_02935.
Step 2: L-Serine => Hydroxypyruvate. Reaction R00588. No gene is listed for this step.
Step 3: Hydroxypyruvate => D-Glycerate. D-Glycerate + NAD+ <=> Hydroxypyruvate + NADH + H+ (R01388, EC 1.1.1.29). Catalysed by glycerate dehydrogenase: IMW88_03350.
Step 4: D-Glycerate => 2-Phospho-D-glycerate. Reaction R08572. No gene is listed for this step.
Step 5: 2-Phospho-D-glycerate <=> Phosphoenolpyruvate. Reaction R00658 (eno), as in step 9 of reaction sequence 2.
Step 6: Phosphoenolpyruvate => Oxaloacetate. Reaction R00345 (IMW88_02085), as in step 3 of reaction sequence 7.
Step 7: Oxaloacetate <=> (S)-Malate. Reaction R00342 (mdh), as in step 10 of reaction sequence 3.
Step 8: (S)-Malate => L-Malyl-CoA. Reaction R01256. No gene is listed for this step.
Step 9: L-Malyl-CoA <=> Glyoxylate. Reaction R00473. No gene is listed for this step.
Step 10: Glyoxylate => Glycine. Reaction R00588. No gene is listed for this step.

[Reaction sequence 9 (genes listed for only part of it)]
Step 1: D-Gluconic acid => 2-Dehydro-3-deoxy-D-gluconate. Reaction R01538. No gene is listed for this step.
Step 2: 2-Dehydro-3-deoxy-D-gluconate => 2-Dehydro-3-deoxy-6-phospho-D-gluconate. ATP + 2-Dehydro-3-deoxy-D-gluconate <=> ADP + 2-Dehydro-3-deoxy-6-phospho-D-gluconate (R01541, EC 2.7.1.45). Catalysed by 2-dehydro-3-deoxygluconokinase: IMW88_08065.
Step 3: 2-Dehydro-3-deoxy-6-phospho-D-gluconate <=> D-Glyceraldehyde 3-phosphate + Pyruvate (R05605, EC 4.1.2.14). Catalysed by 2-dehydro-3-deoxyphosphogluconate aldolase / (4S)-4-hydroxy-2-oxoglutarate aldolase: IMW88_08070.
Step 4: D-Glyceraldehyde 3-phosphate <=> 3-Phospho-D-glyceroyl phosphate. Reaction R01061 (gap), as in step 6 of reaction sequence 2.
Step 5: 3-Phospho-D-glyceroyl phosphate <=> 3-Phospho-D-glycerate. Reaction R01512 (IMW88_02390), as in step 7 of reaction sequence 2.

[Reaction sequence 10 (genes listed for only part of it)]
Step 1: 3-Phospho-D-glycerate => 3-Phosphonooxypyruvate. 3-Phospho-D-glycerate + NAD+ <=> 3-Phosphonooxypyruvate + NADH + H+ (R01513, EC 1.1.1.95). Catalysed by D-3-phosphoglycerate dehydrogenase / 2-oxoglutarate reductase: IMW88_06860, serA (IMW88_10830).
Step 2: 3-Phosphonooxypyruvate => O-Phospho-L-serine. O-Phospho-L-serine + 2-Oxoglutarate <=> 3-Phosphonooxypyruvate + L-Glutamate (R04173, EC 2.6.1.52). Catalysed by phosphoserine aminotransferase: serC (IMW88_04760).
Step 3: O-Phospho-L-serine => L-Serine. Reaction R00582. No gene is listed for this step.

[Further reactions]
- Acetyl-CoA => Malonyl-CoA. ATP + Acetyl-CoA + HCO3- <=> ADP + Orthophosphate + Malonyl-CoA (R00742, EC 6.4.1.2). Catalysed by acetyl-CoA carboxylase, biotin carboxylase subunit: accC (IMW88_11210); acetyl-CoA carboxylase carboxyl transferase subunit alpha: IMW88_00600; acetyl-CoA carboxylase carboxyl transferase subunit beta: IMW88_00225; acetyl-CoA carboxylase biotin carboxyl carrier protein: accB (IMW88_11215).
- Crotonoyl-CoA <=> (S)-3-Hydroxybutanoyl-CoA. (S)-3-Hydroxybutanoyl-CoA <=> Crotonoyl-CoA + H2O (R03026, EC 4.2.1.150). Catalysed by short-chain-enoyl-CoA hydratase: IMW88_02720.
- (S)-3-Hydroxybutanoyl-CoA <=> Acetoacetyl-CoA. (S)-3-Hydroxybutanoyl-CoA + NAD+ <=> Acetoacetyl-CoA + NADH + H+ (R01975, EC 1.1.1.35). Catalysed by 3-hydroxyacyl-CoA dehydrogenase: IMW88_06645.
- Acetoacetyl-CoA <=> Acetyl-CoA. 2 Acetyl-CoA <=> CoA + Acetoacetyl-CoA (R00238, EC 2.3.1.9). Catalysed by acetyl-CoA C-acetyltransferase: IMW88_00140.
- Acetate => Acetyl-CoA. ATP + Acetate + CoA <=> AMP + Diphosphate + Acetyl-CoA (R00235, EC 6.2.1.1). Catalysed by acetyl-CoA synthetase: acs (IMW88_02675).
- 10-Formyltetrahydrofolate => 5,10-Methenyltetrahydrofolate. 5,10-Methenyltetrahydrofolate + H2O <=> 10-Formyltetrahydrofolate + H+ (R01655, EC 3.5.4.9). Catalysed by methylenetetrahydrofolate dehydrogenase (NADP+) / methenyltetrahydrofolate cyclohydrolase: IMW88_00980.
- 5,10-Methenyltetrahydrofolate => 5,10-Methylenetetrahydrofolate. 5,10-Methylenetetrahydrofolate + NADP+ <=> 5,10-Methenyltetrahydrofolate + NADPH (R01220, EC 1.5.1.5). Catalysed by methylenetetrahydrofolate dehydrogenase (NADP+) / methenyltetrahydrofolate cyclohydrolase: IMW88_00980.
- 5,10-Methylenetetrahydrofolate => 5-Methyltetrahydrofolate. 5-Methyltetrahydrofolate + NAD+ <=> 5,10-Methylenetetrahydrofolate + NADH + H+ (R07168, EC 1.5.1.54). Catalysed by methylenetetrahydrofolate reductase (NADH): metF (IMW88_05815).
- Oxaloacetate => Phosphoenolpyruvate. ATP + Oxaloacetate <=> ADP + Phosphoenolpyruvate + CO2 (R00341, EC 4.1.1.49). Catalysed by phosphoenolpyruvate carboxykinase (ATP): IMW88_01000.
- (S)-Malate <=> Pyruvate + CO2. (S)-Malate + NADP+ <=> Pyruvate + CO2 + NADPH + H+ (R00216, EC 1.1.1.40). Catalysed by malate dehydrogenase (oxaloacetate-decarboxylating)(NADP+): IMW88_03335.
- L-Serine => O-Acetyl-L-serine. L-Serine + Acetyl-CoA <=> O-Acetyl-L-serine + CoA (R00586, EC 2.3.1.30). Catalysed by serine O-acetyltransferase: IMW88_07510.
- D-Ribose 5-phosphate <=> 5-Phospho-alpha-D-ribose 1-diphosphate. ATP + D-Ribose 5-phosphate <=> AMP + 5-Phospho-alpha-D-ribose 1-diphosphate (R01049, EC 2.7.6.1). Catalysed by ribose-phosphate pyrophosphokinase: IMW88_07400.
- 2-Oxoglutarate <=> L-Glutamate. L-Glutamate + NADP+ + H2O <=> 2-Oxoglutarate + Ammonia + NADPH + H+ (R00248, EC 1.4.1.3). Catalysed by glutamate dehydrogenase (NAD(P)+): IMW88_01590.
- Pyruvate => Acetyl-CoA. Pyruvate + CoA + NAD+ <=> Acetyl-CoA + CO2 + NADH + H+ (R00209, EC 1.2.1.104). Catalysed by pyruvate dehydrogenase E1 component subunit alpha: pdhA (IMW88_09040); pyruvate dehydrogenase E1 component subunit beta: IMW88_08525; dihydrolipoyl dehydrogenase: lpdA; pyruvate dehydrogenase E2 component (dihydrolipoyllysine-residue acetyltransferase): IMW88_05450.
- (S)-3-Hydroxybutanoyl-CoA <=> Acetoacetyl-CoA. (S)-3-Hydroxybutanoyl-CoA + NADP+ <=> Acetoacetyl-CoA + NADPH + H+ (R01976, EC 1.1.1.157). Catalysed by 3-hydroxybutyryl-CoA dehydrogenase: IMW88_10840.
- 2-Oxoglutarate => Succinyl-CoA. 2-Oxoglutarate + CoA + NAD+ <=> Succinyl-CoA + CO2 + NADH + H+ (R08549, EC 1.2.1.105). Catalysed by 2-oxoglutarate dehydrogenase E1 component: IMW88_01065; dihydrolipoyl dehydrogenase: lpdA; 2-oxoglutarate dehydrogenase E2 component (dihydrolipoamide succinyltransferase): odhB, IMW88_10770.
- alpha-D-Glucose 6-phosphate <=> beta-D-Fructose 6-phosphate (R02740, EC 5.3.1.9). Catalysed by glucose-6-phosphate isomerase: pgi.
- L-Serine => Ammonia + Pyruvate. L-Serine <=> Pyruvate + Ammonia (R00220, EC 4.3.1.17, 4.3.1.19). Catalysed by L-serine dehydratase: IMW88_11955; threonine dehydratase: ilvA (IMW88_00380).
- D-Gluconic acid => 6-Phospho-D-gluconate. ATP + D-Gluconic acid <=> ADP + 6-Phospho-D-gluconate (R01737, EC 2.7.1.12). Catalysed by gluconokinase: IMW88_05600.
- Links beta-D-Glucose and D-Glucono-1,5-lactone. beta-D-Glucose + NAD+ <=> D-Glucono-1,5-lactone + NADH + H+ (R01520, EC 1.1.1.47). Catalysed by glucose 1-dehydrogenase: IMW88_05410.
- Links beta-D-Glucose and D-Glucono-1,5-lactone. beta-D-Glucose + NADP+ <=> D-Glucono-1,5-lactone + NADPH + H+ (R01521, EC 1.1.1.47). Catalysed by glucose 1-dehydrogenase: IMW88_05410.

Name of this pathway: Carbon metabolism - Thermoflavifilum sp.
KEGG pathway theo01200
Class: Pathway map

[Modules complete in this genome]
- Citrate cycle, first carbon oxidation, oxaloacetate => 2-oxoglutarate (M00010)
- Citrate cycle, second carbon oxidation, 2-oxoglutarate => oxaloacetate (M00011)
- Glycolysis, core module involving three-carbon compounds (M00002)
- Pentose phosphate pathway (Pentose phosphate cycle) (M00004)
- PRPP biosynthesis, ribose-5P => PRPP (M00005)
- Pentose phosphate pathway, oxidative phase, glucose-6P => ribulose-5P (M00006)
- Glycolysis (Embden-Meyerhof pathway), glucose => pyruvate (M00001)
- Pentose phosphate pathway, non-oxidative phase, fructose-6P => ribose-5P (M00007)
- Citrate cycle (TCA cycle, Krebs cycle) (M00009)
- Glycine cleavage system (M00621)
- CAM (Crassulacean acid metabolism), dark (M00168)
- Pyruvate oxidation, pyruvate => acetyl-CoA (M00307)
- Methylcitrate cycle (M00982)
